One subsystem of AGORA2 Escherichia coli FRIK1996, a genome-scale metabolic model of Escherichia coli FRIK1996, version 2.01: 3 reactions and 1 gene.

- 3-Fluorocyclohexadiene-cis,cis-1,2-diol-1-carboxylate + NAD+ -> 3-Fluorocatechol + CO2 + NADH in the cytosol. 3-fluorocyclohexadiene-cis,cis-1,2-diol-1-carboxylate:NAD+oxidoreductase (decarboxylating), encoded by WP_000347633.1.
- 4-Fluorocyclohexadiene-cis,cis-1,2-diol-1-carboxylate + NAD+ <-> 4-Fluorocatechol + CO2 + NADH in the cytosol. 4-fluorocyclohexadiene-cis,cis-1,2-diol-1-carboxylate:NAD+oxidoreductase (decarboxylating), encoded by WP_000347633.1.
- 5-Fluorocyclohexadiene-cis,cis-1,2-diol-1-carboxylate + NAD+ <-> 4-Fluorocatechol + CO2 + NADH in the cytosol. 5-Fluorocyclohexadiene-cis,cis-1,2-diol-1-carboxylate:NAD+oxidoreductase (decarboxylating), encoded by WP_000347633.1.

Subsystem: Fluorobenzoate degradation